Cyanoamino acid metabolism in an organism or community that the file does not name
Subsystem of 1496.2355.PATRIC.KEGGprot.bhi (csbl/cdifficile_diet_interactions), a genome-scale metabolic model of an organism or community that the file does not name. It holds 5 reactions and 5 genes.
The model file names no subsystems; reactions are grouped by the subsystem or pathway that their identifiers have in BiGG, VMH, KEGG or MetaCyc, so a group may be only a fragment of its pathway.
Identifiers like cdf:CD630_15340 are KEGG genes, often of other species, which seem to stand in for this genome's matching genes.

reaction | equation | compartment | EC | gene rule | PMID
rxn02791_c: (5-Glutamyl)-peptide:amino-acid 5-glutamyltransferase | L-3-Cyanoalanine + L-Glutamate ⇌ gamma-Glutamyl-beta-cyanoalanine + H2O | cytosol | 2.3.2.2 | cdf:CD630_15340 | -
rxn15343_c: (R)-Prunasin beta-D-glucohydrolase | H2O + (R)-Prunasin ⇌ Mandelonitrile + ALPHA-D-GLUCOSE | cytosol | 3.2.1.118 | now:GBF35_11770 or noa:BKM31_32915 | -
rxn15387_c: amygdalin beta-glucosidase | (R)-Prunasin + ALPHA-D-GLUCOSE ⇌ (R)-Amygdalin + H2O | cytosol | 3.2.1.117 | now:GBF35_11770 or noa:BKM31_32915 | -
rxn15410_c: alpha-Aminopropiononitrile aminohydrolase | alpha-Aminopropiononitrile + 2 H2O + H+ ⇌ NH3 + D-Alanine | cytosol | 3.5.5.1 | cdf:CD630_28420 or lrs:PX52LOC_04805 | -
rxn15274_c: gamma-Amino-gamma-cyanobutanoate aminohydrolase | 4-Amino-4-cyanobutanoic acid + 2 H2O ⇌ NH3 + D-Glutamate | cytosol | 3.5.5.1 | cdf:CD630_28420 or lrs:PX52LOC_04805 | -